# Cardiolipin Biosynthesis CL(i-14:0/i-15:0/a-21:0/a-17:0)[rac] (PW538699)

Organism: Mus musculus
Category: Metabolic
Propagated by homology from PW450025

## Description
Cardiolipin (CL) is an important component of the inner mitochondrial membrane where it constitutes about 20% of the total lipid composition. It is essential for the optimal function of numerous enzymes that are involved in mitochondrial energy metabolism (Wikipedia). Cardiolipin biosynthesis occurs mainly in the mitochondria, but there also exists an alternative synthesis route for CDP-diacylglycerol that takes place in the endoplasmic reticulum. This second route may supplement this pathway. All membrane-localized enzymes are coloured dark green in the image. First, dihydroxyacetone phosphate (or glycerone phosphate) from glycolysis is used by the cytosolic enzyme glycerol-3-phosphate dehydrogenase [NAD(+)] to synthesize sn-glycerol 3-phosphate. Second, the mitochondrial outer membrane enzyme glycerol-3-phosphate acyltransferase esterifies an acyl-group to the sn-1 position of sn-glycerol 3-phosphate to form 1-acyl-sn-glycerol 3-phosphate (lysophosphatidic acid or LPA). Third, the enzyme 1-acyl-sn-glycerol-3-phosphate acyltransferase converts LPA into phosphatidic acid (PA or 1,2-diacyl-sn-glycerol 3-phosphate) by esterifying an acyl-group to the sn-2 position of the glycerol backbone. PA is then transferred to the inner mitochondrial membrane to continue cardiolipin synthesis. Fourth, magnesium-dependent phosphatidate cytidylyltransferase catalyzes the conversion of PA into CDP-diacylglycerol. Fifth, CDP-diacylglycerol--glycerol-3-phosphate 3-phosphatidyltransferase synthesizes phosphatidylglycerophosphate (PGP). Sixth, phosphatidylglycerophosphatase and protein-tyrosine phosphatase dephosphorylates PGP to form phosphatidylglycerol (PG). Last, cardiolipin synthase catalyzes the synthesis of cardiolipin by transferring a phosphatidyl group from a second CDP-diacylglycerol to PG. It requires a divalent metal cation cofactor.

## Proteins
Glycerol-3-phosphate dehydrogenase [NAD(+)], cytoplasmic (Gpd1, P13707); Glycerol-3-phosphate dehydrogenase [NAD(+)], cytoplasmic (Gpd1, Q5DTS5); 1-Acyl-sn-glycerol-3-phosphate acyltransferase epsilon (Agpat5, Q9D1E8); 1-acyl-sn-glycerol-3-phosphate acyltransferase epsilon (Agpat5, Q8CGN6); Phosphatidate cytidylyltransferase 2 (Cds2, Q99L43); Phosphatidate cytidylyltransferase 2 (Cds2, Q6NSU1); CDP-diacylglycerol--glycerol-3-phosphate 3-phosphatidyltransferase, mitochondrial (Pgs1, Q8BHF7); CDP-diacylglycerol--glycerol-3-phosphate 3-phosphatidyltransferase, mitochondrial (Pgs1, Q8R4R7); Phosphatidylglycerophosphatase and protein-tyrosine phosphatase 1 (Ptpmt1, Q66GT5); Phosphatidylglycerophosphatase and protein-tyrosine phosphatase 1 (Ptpmt1, Q9D622); Glycerol-3-phosphate acyltransferase; Cardiolipin synthase

## Genes in the diagram
Gpam, Crls1

## Metabolites
CDP-DG(a-21:0/a-17:0); CDP-DG(i-14:0/i-15:0); Coenzyme A; Cytidine monophosphate; Cytidine triphosphate; Dihydroxyacetone phosphate; Glycerol 3-phosphate; Hydrogen Ion; Isopentadecanoyl-CoA; Isotetradecanoyl-CoA; LysoPA(i-14:0/0:0); NAD; NADH; PA(i-14:0/i-15:0); PG(16:0/16:0); PGP(i-14:0/i-15:0); Phosphate; Pyrophosphate; Water

## Reactions among these elements
1. Dihydroxyacetone phosphate + NADH => Glycerol 3-phosphate + NAD; catalysed by Glycerol-3-phosphate dehydrogenase [NAD(+)], cytoplasmic (Gpd1)
2. Isotetradecanoyl-CoA + Glycerol 3-phosphate => Coenzyme A + LysoPA(i-14:0/0:0); catalysed by Glycerol-3-phosphate acyltransferase
3. LysoPA(i-14:0/0:0) + Isopentadecanoyl-CoA => PA(i-14:0/i-15:0) + Coenzyme A; catalysed by 1-Acyl-sn-glycerol-3-phosphate acyltransferase epsilon
4. Cytidine triphosphate + PA(i-14:0/i-15:0) => Pyrophosphate + CDP-DG(i-14:0/i-15:0); catalysed by Phosphatidate cytidylyltransferase 2
5. CDP-DG(i-14:0/i-15:0) + Glycerol 3-phosphate => PGP(i-14:0/i-15:0) + Cytidine monophosphate; catalysed by CDP-diacylglycerol--glycerol-3-phosphate 3-phosphatidyltransferase, mitochondrial